Path2Models BMID000000141454: Galactose metabolism
Organism: Kitasatospora setae (strain ATCC 33774 / DSM 43861 / JCM 3304 / KCC A-0304 / NBRC 14216 / KM-6054)
24 reactions and 38 genes.
The model assigns no subsystems; reactions are grouped by the KEGG pathway of their KEGG reaction, so a group may be only a fragment of its pathway. Arrows are two-way because the pipeline did not curate directions.

1. alpha-D-Glucose 1-phosphate 1,6-phosphomutase (MNXR34277_i), EC 5.4.2.10, 5.4.2.2, 5.4.2.5, 5.4.2.6, 5.4.2.8
   alpha-D-glucose 6-phosphate(2-) <-> alpha-D-glucose 1-phosphate(2-)  (intracellular)
   Genes: KSE_60870 or MetaCyc_GJFD_2991_MONOMER or MetaCyc_GJFD_6096_MONOMER

2. UTP:alpha-D-glucose-1-phosphate uridylyltransferase (MNXR37123_i), EC 2.7.7.9
   H(+) + diphosphate(3-) + UDP-D-glucose(2-) <-> H(+) + UTP (3-) + alpha-D-glucose 1-phosphate(2-)  (intracellular)
   Genes: KSE_00850t or KSE_45850 or KSE_75890t or MetaCyc_GJFD_82_MONOMER or MetaCyc_GJFD_4584_MONOMER or MetaCyc_GJFD_7589_MONOMER

3. UDP-glucose:alpha-D-galactose-1-phosphate uridylyltransferase (MNXR56013_i), EC 2.7.7.12
   alpha-D-galactose 1-phosphate(2-) + UDP-D-glucose(2-) <-> alpha-D-glucose 1-phosphate(2-) + UDP-alpha-D-galactose  (intracellular)
   Genes: KSE_60880 or MetaCyc_GJFD_6097_MONOMER

4. UDP-glucose 4-epimerase (MNXR55998_i), EC 5.1.3.2
   UDP-D-glucose(2-) <-> UDP-alpha-D-galactose  (intracellular)
   Genes: KSE_16240 or KSE_33010 or KSE_33720 or KSE_46320 or KSE_46560 or MetaCyc_GJFD_3302_MONOMER or MetaCyc_GJFD_4633_MONOMER

5. UTP:alpha-D-galactose-1-phosphate uridylyltransferase (MNXR55540_i), EC 2.7.7.10
   H(+) + diphosphate(3-) + UDP-alpha-D-galactose <-> H(+) + UTP (3-) + alpha-D-galactose 1-phosphate(2-)  (intracellular)
   Genes: KSE_60880 or MetaCyc_GJFD_6097_MONOMER

6. ATP:D-galactose 1-phosphotransferase (MNXR32659_i), EC 2.7.1.6
   H(+) + alpha-D-galactose 1-phosphate(2-) + ADP <-> ATP + D-galactopyranose  (intracellular)
   Genes: KSE_60890

7. R03634 (MNXR35877_i), EC 3.2.1.22
   raffinose + D-galactopyranose <-> stachyose + H2O  (intracellular)
   Genes: KSE_06230 or KSE_08070 or KSE_67070

8. R05549 (MNXR59878_i), EC 3.2.1.22
   melibiose + D-galactopyranose <-> manninotriose + H2O  (intracellular)
   Genes: KSE_06230 or KSE_08070 or KSE_67070

9. Raffinose galactohydrolase (MNXR32322_i), EC 3.2.1.22
   H2O + raffinose <-> sucrose + D-galactopyranose  (intracellular)
   Genes: KSE_06230 or KSE_08070 or KSE_67070

10. Galactosylglycerol galactohydrolase (MNXR31560_i), EC 3.2.1.22
   H2O + 3-beta-D-galactosyl-sn-glycerol <-> alditol + D-galactopyranose  (intracellular)
   Genes: KSE_06230 or KSE_08070 or KSE_67070

11. Epimelibiose galactohydrolase (MNXR31168_i), EC 3.2.1.22
   H2O + Epimelibiose <-> D-mannopyranose + D-galactopyranose  (intracellular)
   Genes: KSE_06230 or KSE_08070 or KSE_67070

12. Melibiitol galactohydrolase (MNXR55703_i), EC 3.2.1.22
   H2O + 1-O-β-D-glucopyranosyl-D-mannitol <-> D-glucitol + D-galactopyranose  (intracellular)
   Genes: KSE_06230 or KSE_08070 or KSE_67070

13. 3-O-alpha-D-Galactosyl-1D-myo-inositol galactohydrolase (MNXR31508_i), EC 3.2.1.22
   H2O + alpha-D-galactosyl-(1->3)-1D-myo-inositol <-> myo-inositol + D-galactopyranose  (intracellular)
   Genes: KSE_06230 or KSE_08070 or KSE_67070

14. Galactan galactohydrolase (MNXR59222_i), EC 3.2.1.23
   H2O + galactan <-> galactan + D-galactopyranose  (intracellular)
   Genes: KSE_44560

15. melibiose galactohydrolase (MNXR31035_i), EC 3.2.1.20, 3.2.1.22
   melibiose + H2O <-> D-glucopyranose + D-galactopyranose  (intracellular)
   Genes: KSE_06230 or KSE_08070 or KSE_67070

16. sucrose glucohydrolase (MNXR55928_i), EC 3.2.1.10, 3.2.1.20, 3.2.1.26, 3.2.1.48
   sucrose + H2O <-> beta-D-fructofuranose + D-glucopyranose  (intracellular)
   Genes: KSE_03830 or KSE_17210 or KSE_66490

17. UTP:D-Tagatose 6-phosphate 1-phosphotransferase (MNXR59464_i), EC 2.7.1.11
   2 H(+) + D-tagatose 1,6-bisphosphate + UDP <-> UTP (3-) + D-tagatofuranose 6-phosphate(2-)  (intracellular)
   Genes: KSE_08490 or KSE_51540 or KSE_61490

18. ATP:D-tagatose-6-phosphate 1-phosphotransferase (MNXR4173_i), EC 2.7.1.11, 2.7.1.144, 2.7.1.145, 2.7.1.56
   H(+) + D-tagatose 1,6-bisphosphate + ADP <-> ATP + D-tagatofuranose 6-phosphate(2-)  (intracellular)
   Genes: KSE_61490 or KSE_08490 or KSE_51540

19. CTP:D-Tagatose 6-phosphate 1-phosphotransferase (MNXR59463_i), EC 2.7.1.11
   2 H(+) + D-tagatose 1,6-bisphosphate + CDP <-> CTP(3-) + D-tagatofuranose 6-phosphate(2-)  (intracellular)
   Genes: KSE_08490 or KSE_51540 or KSE_61490

20. ITP:D-Tagatose 6-phosphate 1-phosphotransferase (MNXR59465_i), EC 2.7.1.11
   2 H(+) + D-tagatose 1,6-bisphosphate + IDP <-> ITP(3-) + D-tagatofuranose 6-phosphate(2-)  (intracellular)
   Genes: KSE_08490 or KSE_51540 or KSE_61490

21. UDP-D-galactopyranose furanomutase (MNXR55999_i), EC 5.4.99.9
   UDP-alpha-D-galactose <-> UDP-alpha-D-galactofuranose  (intracellular)

22. ATP:alpha-D-glucose 6-phosphotransferase (MNXR14890_i), EC 2.7.1.1, 2.7.1.2
   H(+) + alpha-D-glucose 6-phosphate(2-) + ADP <-> ATP + alpha-D-glucose  (intracellular)
   Genes: KSE_10190 or KSE_11200 or KSE_20940 or KSE_21660 or KSE_44000 or KSE_61440 or KSE_63960 or KSE_47920

23. alpha-D-Glucose 6-phosphate phosphohydrolase (MNXR14892_i), EC 3.1.3.9
   H2O + alpha-D-glucose 6-phosphate(2-) <-> phosphate + alpha-D-glucose  (intracellular)
   Genes: KSE_10190 or KSE_11200 or KSE_20940 or KSE_21660 or KSE_44000 or KSE_47920 or KSE_61440 or KSE_63960

24. N-acetyl-D-galactosamine 6-phosphate amidohydrolase (MNXR59797_i), EC 3.5.1.25
   H2O + N-acetyl-D-galactosamine 6-phosphate <-> acetate + D-galactosamine 6-phosphate  (intracellular)
   Genes: MetaCyc_GJFD_4399_MONOMER

Genes: KSE_60870, MetaCyc_GJFD_2991_MONOMER, MetaCyc_GJFD_6096_MONOMER, KSE_10190, KSE_11200, KSE_20940, KSE_21660, KSE_44000, KSE_61440, KSE_63960, KSE_47920, KSE_00850t, KSE_45850, KSE_75890t, MetaCyc_GJFD_82_MONOMER, MetaCyc_GJFD_4584_MONOMER, MetaCyc_GJFD_7589_MONOMER, KSE_06230, KSE_08070, KSE_67070, KSE_61490, KSE_08490, KSE_51540, KSE_03830, KSE_17210, KSE_66490, KSE_16240, KSE_33010, KSE_33720, KSE_46320, KSE_46560, MetaCyc_GJFD_3302_MONOMER, MetaCyc_GJFD_4633_MONOMER, KSE_60880, MetaCyc_GJFD_6097_MONOMER, KSE_60890, KSE_44560, MetaCyc_GJFD_4399_MONOMER